lipid IVA biosynthesis in an organism or community that the file does not name
Subsystem of NM10 (wtscott31/megasphaera-mjr8396c-gem), a genome-scale metabolic model of an organism or community that the file does not name. It holds 3 reactions and 3 genes.

reaction | equation | compartment | EC | gene rule | PMID
UDP-3-O-[(3R)-3-hydroxymyristoyl]-N-acetylglucosamine amidohydrolase | H2O + UDP-3-O-(beta-hydroxymyristoyl)-N-acetylglucosamine ⇌ Acetate + UDP-3-O-(beta-hydroxymyristoyl)-D-glucosamine | cytosol | 3.5.1.108 | APHY01000030_1_41 | -
UDP-2,3-bis(3-hydroxytetradecanoyl)glucosamine:2,3-bis-(3-hydroxytetradecanoyl)-alpha-D-glucosaminyl-1-phosphate 2,3-bis(3-hydroxytetradecanoyl)-glucosaminyltransferase | UDP-2,3-bis(3-hydroxytetradecanoyl)glucosamine + Lipid X ⇌ UDP + Lipid A disaccharide | cytosol | 2.4.1.182 | APHY01000030_1_37 | -
ATP:2,3,2',3'-tetrakis(3-hydroxytetradecanoyl)-D-glucosaminyl-beta-D-1,6-glucosaminyl-alpha-phosphate 4-O'-phosphotransferase | ATP + Lipid A disaccharide → H+ + ADP + Lipid IV(A) | cytosol | 2.7.1.130 | APHY01000030_1_34 | -

Genes: APHY01000030_1_41, APHY01000030_1_37, APHY01000030_1_34